Glycerophospholipid metabolism in Exiguobacterium sibiricum (strain DSM 17290 / JCM 13490 / 255-15)
Subsystem of Path2Models BMID000000140514, a genome-scale metabolic model of Exiguobacterium sibiricum (strain DSM 17290 / JCM 13490 / 255-15). It holds 18 reactions and 16 genes.
The model assigns no subsystems; reactions are grouped by the KEGG pathway of their KEGG reaction, so a group may be only a fragment of its pathway. Arrows are two-way because the pipeline did not curate directions.

1. CDP-diacylglycerol:L-serine 3-phosphatidyltransferase, EC 2.7.8.8
   H(+) + CMP + 3-sn-phosphatidyl-L-serine <-> a CDP-diacylglycerol + L-serine  (intracellular)
   Genes: pssA [Exig_0744]
   KEGG R01800

2. CTP:phosphatidate cytidyltransferase, EC 2.7.7.41
   H(+) + diphosphate(3-) + a CDP-diacylglycerol <-> H(+) + a 1,2-diacylglycerol-3-phosphate + CTP(3-)  (intracellular)
   Genes: EXIG_RS09480 [Exig_1846]
   KEGG R01799

3. acyl-CoA:1-acyl-sn-glycerol-3-phosphate 2-O-acyltransferase, EC 2.3.1.51
   a 1,2-diacylglycerol-3-phosphate + CoA <-> 1-acyl-sn-glycerol 3-phosphate + acyl-CoA  (intracellular)
   Genes: EXIG_RS03310 [Exig_0613] or EXIG_RS09280 [Exig_1807]
   KEGG R02241

4. acyl-CoA:sn-glycerol-3-phosphate 1-O-acyltransferase, EC 2.3.1.15
   CoA + 1-acyl-sn-glycerol 3-phosphate <-> acyl-CoA + sn-glycerol 3-phosphate(2-)  (intracellular)
   Genes: plsY [Exig_1149] or plsX [Exig_1910]
   KEGG R00851

5. sn-Glycero-3-phosphoethanolamine glycerophosphohydrolase, EC 3.1.4.2, 3.1.4.46
   H2O + sn-glycero-3-phosphoethanolamine zwitterion <-> H(+) + ethanolamine + sn-glycerol 3-phosphate(2-)  (intracellular)
   Genes: EXIG_RS08415 [Exig_1635] or EXIG_RS08760 [Exig_1704]
   KEGG R01470

6. L-1-phosphatidylethanolamine:L-serine phosphatidyltransferase, EC 2.7.8.29
   ethanolamine + 3-sn-phosphatidyl-L-serine <-> sn-glycero-3-phosphoethanolamine zwitterion + L-serine  (intracellular)
   Genes: EXIG_RS04135 [Exig_0761]
   KEGG R07376

7. Phsophatidyl-L-serine carboxy-lyase, EC 4.1.1.65
   H(+) + 3-sn-phosphatidyl-L-serine <-> CO(2) + sn-glycero-3-phosphoethanolamine zwitterion  (intracellular)
   Genes: EXIG_RS04135 [Exig_0761]
   KEGG R02055

8. sn-Glycerol-3-phosphate:NAD+ 2-oxidoreductase, EC 1.1.1.261, 1.1.1.8, 1.1.1.94
   H(+) + NADH(2-) + glycerone phosphate <-> sn-glycerol 3-phosphate(2-) + NAD(+)  (intracellular)
   Genes: EXIG_RS09265 [Exig_1804]
   KEGG R00842

9. sn-Glycerol-3-phosphate:NADP+ 2-oxidoreductase, EC 1.1.1.261, 1.1.1.94
   H(+) + NADPH + glycerone phosphate <-> NADP(+) + sn-glycerol 3-phosphate(2-)  (intracellular)
   Genes: EXIG_RS09265 [Exig_1804]
   KEGG R00844

10. sn-Glycerol-3-phosphate:(acceptor) 2-oxidoreductase, EC 1.1.5.3, 1.1.99.5
   H(+) + sn-glycerol 3-phosphate(2-) + FAD <-> H(+) + FADH2 + glycerone phosphate  (intracellular)
   Genes: EXIG_RS03910 [Exig_0716]
   KEGG R00848

11. CTP:sn-glycerol-3-phosphate cytidylyltransferase, EC 2.7.7.39
   H(+) + diphosphate(3-) + CDP-glycerol(2-) <-> H(+) + CTP(3-) + sn-glycerol 3-phosphate(2-)  (intracellular)
   Genes: tagD [Exig_0593]
   KEGG R00856

12. CTP:1,2-diacyl-sn-glycerol 3-phosphotransferase, EC 2.7.1.174
   H(+) + a 1,2-diacylglycerol-3-phosphate + CDP <-> 1,2-diacyl-sn-glycerol + CTP(3-)  (intracellular)
   Genes: EXIG_RS04440 [Exig_0823]
   KEGG R09944

13. ATP:1,2-diacylglycerol 3-phosphotransferase, EC 2.7.1.107
   H(+) + a 1,2-diacylglycerol-3-phosphate + ADP <-> ATP + 1,2-diacyl-sn-glycerol  (intracellular)
   Genes: EXIG_RS04440 [Exig_0823]
   KEGG R02240

14. 1,2-diacyl-sn-glycerol 3-phosphate phosphohydrolase, EC 3.1.3.4, 3.1.3.81
   1,2-diacyl-sn-glycerol + phosphate <-> a 1,2-diacylglycerol-3-phosphate + H2O  (intracellular)
   Genes: EXIG_RS04440 [Exig_0823]
   KEGG R02239

15. sn-Glycero-3-phosphocholine glycerophosphohydrolase, EC 3.1.4.2, 3.1.4.46
   H2O + L-alpha-glycerophosphocholine <-> H(+) + sn-glycerol 3-phosphate(2-) + choline  (intracellular)
   Genes: EXIG_RS08415 [Exig_1635] or EXIG_RS08760 [Exig_1704]
   KEGG R01030

16. CDP-diacylglycerol:sn-glycerol-3-phosphate 3-phosphatidyltransferase, EC 2.7.8.5
   H(+) + CMP + 3-(3-sn-phosphatidyl)-sn-glycerol 1-phosphate <-> a CDP-diacylglycerol + sn-glycerol 3-phosphate(2-)  (intracellular)
   Genes: pgsA [Exig_1024]
   KEGG R01801

17. CDP-diacylglycerol:phosphatidylglycerol 3-phosphatidyltransferase, EC 2.7.8.-, 2.7.8.5
   H(+) + CMP + a cardiolipin <-> a CDP-diacylglycerol + sn-glycerol 3-phosphate(2-)  (intracellular)
   Genes: cls [Exig_0702] or EXIG_RS06515 [Exig_1240] or cls [Exig_1409] or cls [Exig_2047]
   KEGG R02030

18. R07390, EC 2.7.8.-
   alditol + a cardiolipin <-> 2 sn-glycerol 3-phosphate(2-)  (intracellular)
   Genes: cls [Exig_0702] or EXIG_RS06515 [Exig_1240] or cls [Exig_1409] or cls [Exig_2047]
   KEGG R07390